Path2Models BMID000000140787: Phenylpropanoid biosynthesis
Organism: Dyadobacter fermentans (strain ATCC 700827 / DSM 18053 / NS114)
5 reactions and 2 genes.
The model assigns no subsystems; reactions are grouped by the KEGG pathway of their KEGG reaction, so a group may be only a fragment of its pathway. Arrows are two-way because the pipeline did not curate directions.

1. Donor:hydrogen-peroxide oxidoreductase, EC 1.11.1.21, 1.11.1.7
   4-hydroxycinnamyl alcohol ⇌ p-hydroxyphenyl lignin  (intracellular)
   Genes: Dfer_0619

2. Donor:hydrogen-peroxide oxidoreductase, EC 1.11.1.21, 1.11.1.7
   coniferol ⇌ guaiacyl lignin  (intracellular)
   Genes: Dfer_0619

3. Donor:hydrogen-peroxide oxidoreductase, EC 1.11.1.21, 1.11.1.7
   sinapyl alcohol ⇌ syringal lignin  (intracellular)
   Genes: Dfer_0619

4. beta-D-Glucosyl-2-coumarinate glucohydrolase, EC 3.2.1.21
   H2O + cis-beta-D-glucosyl-2-hydroxycinnamate ⇌ cis-2-coumarate + D-glucopyranose  (intracellular)
   Genes: Dfer_4868

5. R04999
   H2O + coumarin ⇌ H(+) + cis-2-coumarate  (intracellular)

Genes: Dfer_0619, Dfer_4868